KBase model GCF_000953735.1: Porphyrin and chlorophyll metabolism
Organism: Moritella viscosa
37 reactions and 28 genes.
The model file names no subsystems; reactions are grouped by the subsystem or pathway that their identifiers have in BiGG, VMH, KEGG or MetaCyc, so a group may be only a fragment of its pathway.

reaction | equation | compartment | EC | gene rule | PMID
rxn03384_c0: Uroporphyrinogen I carboxy-lyase | 4 H+ + UroporphyrinogenI <=> 4 CO2 + CoproporphyrinogenI | cytosol | 4.1.1.37 | MVIS_RS20260 | -
rxn02775_c0: S-Adenosyl-L-methionine:precorrin-4 C20-methyltransferase | S-Adenosyl-L-methionine + Precorrin 2 <=> S-Adenosyl-homocysteine + H+ + Precorrin 3A | cytosol | 2.1.1.130 | MVIS_RS18690 | -
rxn04048_c0: cobalt-precorrin-4 methyltransferase | S-Adenosyl-L-methionine + Cobalt-precorrin 4 <=> S-Adenosyl-homocysteine + H+ + Cobalt-precorrin 5 | cytosol | 2.1.1.133 | MVIS_RS18675 | -
rxn03514_c0: S-adenosyl-L-methionine:precorrin-4 C11 methyltransferase | S-Adenosyl-L-methionine + Precorrin 4 <=> S-Adenosyl-homocysteine + H+ + Precorrin 5 | cytosol | 2.1.1.133 | MVIS_RS18675 | -
rxn03513_c0: S-Adenosyl-L-methionine:precorrin-3B C17-methyltransferase | S-Adenosyl-L-methionine + Precorrin 3B <=> S-Adenosyl-homocysteine + 2 H+ + Precorrin 4 | cytosol | 2.1.1.131 | MVIS_RS18680 | -
rxn04047_c0: precorrin-3B C17-methyltransferase | S-Adenosyl-L-methionine + Cobalt-precorrin 3 <=> S-Adenosyl-homocysteine + Cobalt-precorrin 4 | cytosol | 2.1.1.131 | MVIS_RS18680 | -
rxn00029_c0: 5-aminolevulinate hydro-lyase (adding 5-aminolevulinate and cyclizing; porphobilinogen-forming) | 2 5-Aminolevulinate => 2 H2O + H+ + Porphobilinogen | cytosol | 4.2.1.24 | MVIS_RS00225 | -
rxn00060_c0: porphobilinogen:(4-[2-carboxyethyl]-3-[carboxymethyl]pyrrol-2-yl)methyltransferase (hydrolysing) | H2O + 4 Porphobilinogen => 4 NH3 + Hydroxymethylbilane | cytosol | 2.5.1.61, 4.3.1.8 | MVIS_RS00275 | -
rxn02264_c0: Hydroxymethylbilane hydro-lyase(cyclizing) | Hydroxymethylbilane <=> H2O + UroporphyrinogenIII | cytosol | 4.2.1.75 | MVIS_RS00270 | -
rxn02288_c0: Uroporphyrinogen-III carboxy-lyase | 4 H+ + UroporphyrinogenIII <=> 4 CO2 + CoproporphyrinogenIII | cytosol | 4.1.1.37 | MVIS_RS20260 | -
rxn04704_c0: coproporphyrinogen-III:S-adenosyl-L-methionine oxidoreductase(decarboxylating) | 2 S-Adenosyl-L-methionine + CoproporphyrinogenIII <=> 2 CO2 + 2 L-Methionine + ProtoporphyrinogenIX + 2 5'-Deoxyadenosine | cytosol | 1.3.98.3, 1.3.99.22 | MVIS_RS00535 | -
rxn02303_c0: Coproporphyrinogen:oxygen oxidoreductase(decarboxylating) | O2 + 2 H+ + CoproporphyrinogenIII <=> 2 H2O + 2 CO2 + ProtoporphyrinogenIX | cytosol | 1.3.3.3 | MVIS_RS17895 | -
rxn04385_c0: L-threonine-O-3-phosphate carboxy-lyase | H+ + L-Threonine phosphate => CO2 + (R)-1-Aminopropan-2-yl phosphate | cytosol | 4.1.1.81 | MVIS_RS18745 | -
rxn04384_c0: adenosylcobyric acid:(R)-1-aminopropan-2-yl phosphate ligase | ATP + (R)-1-Aminopropan-2-yl phosphate + Adenosylcobyric acid <=> ADP + Phosphate + H+ + Adenosyl cobinamide phosphate | cytosol | 6.3.1.10 | MVIS_RS18740 | -
rxn03536_c0: Adenosyl cobinamide kinase | ATP + Adenosyl cobinamide <=> ADP + H+ + Adenosyl cobinamide phosphate | cytosol | 2.7.1.156 | MVIS_RS18625 | -
rxn03537_c0: Adenosyl cobinamide phosphate guanyltransferase | GTP + Adenosyl cobinamide phosphate <=> PPi + H+ + Adenosylcobinamide-GDP | cytosol | 2.7.7.62 | MVIS_RS18625 | -
rxn03538_c0: Adenosylcobalamin 5'-phosphate synthase | alpha-Ribazole + Adenosylcobinamide-GDP <=> H+ + GMP + Calomide | cytosol | 2.7.8.26 | MVIS_RS18630 | -
rxn04413_c0: rxn04413 | GTP + Adenosyl cobinamide <=> GDP + H+ + Adenosyl cobinamide phosphate | cytosol | 2.7.1.156 | MVIS_RS18625 | -
rxn01629_c0: (S)-4-Amino-5-oxopentanoate 4,5-aminomutase | 5-Aminolevulinate <=> L-Glutamate1-semialdehyde | cytosol | 5.4.3.8 | MVIS_RS18260 | -
rxn06591_c0: L-glutamate-semialdehyde: NADP+ oxidoreductase(L-glutamyl-tRNA(Glu)-forming) | NADPH + H+ + L-Glutamyl-tRNA-Glu <=> NADP + L-Glutamate1-semialdehyde + tRNA-Glu | cytosol | 1.2.1.70 | MVIS_RS19955 | -
rxn06937_c0: L-Glutamate:tRNA(Glu) ligase (AMP-forming) | ATP + L-Glutamate + tRNA-Glu => PPi + AMP + H+ + L-Glutamyl-tRNA-Glu | cytosol | 6.1.1.17, 6.1.1.24 | MVIS_RS06440 | -
rxn04052_c0: precorrin-8X methylmutase | 2 H+ + Cobalt-precorrin 8 <=> Cobyrinate | cytosol | 5.4.1.2, 5.4.99.60 | MVIS_RS18700 | -
rxn11650_c0: cob(II)yrinic acid-a,c-diamide:FMN oxidoreductase | FMNH2 + 2 Cob(II)yrinate diamide <=> FMN + 3 H+ + 2 Cob(I)yrinate diamide | cytosol | 1.16.8.1 | MVIS_RS16470 | -
rxn03535_c0: ATP:cob(I)yrinic acid-a,c-diamide Cobeta-adenosyltransferase | ATP + H+ + Cob(I)yrinate diamide <=> Triphosphate + Adenosyl cobyrinate diamide | cytosol | 2.5.1.17 | MVIS_RS00700 and MVIS_RS18615 | -
rxn05029_c0: ATP:cobinamide Cobeta-adenosyltransferase | ATP + H+ + Cobinamide <=> Triphosphate + Adenosyl cobinamide | cytosol | 2.5.1.17 | MVIS_RS00700 and MVIS_RS18615 | -
rxn05054_c0: adenosylcobyric acid:(R)-1-aminopropan-2-ol ligase (ADP-forming) | ATP + 1-Aminopropan-2-ol + Adenosylcobyric acid <=> ADP + Phosphate + H+ + Adenosyl cobinamide | cytosol | 6.3.1.10 | MVIS_RS18740 | -
rxn03540_c0: adenosylcobyric acid synthase (glutamine-hydrolysing) | 4 H2O + 4 ATP + 4 L-Glutamine + Adenosyl cobyrinate diamide <=> 4 ADP + 4 Phosphate + 4 L-Glutamate + 4 H+ + Adenosylcobyric acid | cytosol | 6.3.5.10 | MVIS_RS17560 | -
rxn02897_c0: Nicotinate-nucleotide:dimethylbenzimidazole phospho-D-ribosyltransferase | Nicotinate ribonucleotide + Dimethylbenzimidazole <=> H+ + Niacin + alpha-Ribazole 5'-phosphate | cytosol | 2.4.2.21 | MVIS_RS18635 | -
rxn03150_c0: alpha-ribazole 5-phosphate phosphatase | H2O + alpha-Ribazole 5'-phosphate => Phosphate + alpha-Ribazole | cytosol | 3.1.3.73 | MVIS_RS18620 | -
rxn02056_c0: S-Adenosyl-L-methionine:uroporphyrin-III C-methyltransferase | 2 H+ + Siroheme <=> Sirohydrochlorin + Fe2+ | cytosol | 4.99.1.4 | MVIS_RS20345 | -
rxn04045_c0: sirohydrochlorin cobalt-lyase | Co2+ + Sirohydrochlorin <=> 2 H+ + Cobalt-precorrin 2 | cytosol | 4.99.1.3 | MVIS_RS18650 | -
rxn00224_c0: protoheme ferro-lyase (protoporphyrin-forming) | Protoporphyrin + Fe2+ <=> Heme + 2 H+ | cytosol | 4.99.1.1 | MVIS_RS08395 | -
rxn08707_c0: protoheme IX farnesyltransferase | H2O + Heme + Farnesyldiphosphate <=> PPi + H+ + hemeO | cytosol | 2.5.1.- | MVIS_RS17680 | -
rxn03512_c0: Precorrin 8X 11,12-methylmutase | 3 H+ + Precorrin 8 <=> Hydrogenobyrinate | cytosol | 5.4.1.2, 5.4.99.61 | MVIS_RS18700 | -
rxn03492_c0: precorrin-6Y:NADP+ oxidoreductase | NADP + Precorrin 6B <=> NADPH + H+ + Precorrin 6A | cytosol | 1.3.1.54 | MVIS_RS18705 | -
rxn04050_c0: precorrin-6A reductase | NADPH + H+ + Cobalt-precorrin 6 <=> NADP + Cobalt-precorrin 6B | cytosol | 1.3.1.54 | MVIS_RS18705 | -
rxn02774_c0: S-Adenosyl-L-methionine:uroporphyrin-III C-methyltransferase | NAD + Precorrin 2 => NADH + 2 H+ + Sirohydrochlorin | cytosol | 1.3.1.76 | - | -